Arginine and proline metabolism in Clostridium phoceensis
Subsystem of 1650661.0 (lanl/friendlyNets), a genome-scale metabolic model of Clostridium phoceensis. It holds 23 reactions and 24 genes.
The model file names no subsystems; reactions are grouped by the subsystem or pathway that their identifiers have in BiGG, VMH, KEGG or MetaCyc, so a group may be only a fragment of its pathway.

1. Creatinine iminohydrolase, EC 3.5.4.1, 3.5.4.21
   Creatinine + H2O + H+ <-> NH3 + N-Methylhydantoin  (cytosol)
   Genes: WP_050624294.1

2. N-Methylimidazolidine-2,4-dione amidohydrolase (ATP-hydrolysing), EC 3.5.2.14
   2 H2O + ATP + N-Methylhydantoin -> N-Carbamoylsarcosine + ADP + Phosphate + 2 H+  (cytosol)
   Genes: WP_050625040.1 or WP_242850409.1

3. N2-Acetyl-L-ornithine:2-oxoglutarate aminotransferase, EC 2.6.1.11
   2-Oxoglutarate + N-Acetylornithine <-> 2-Acetamido-5-oxopentanoate + L-Glutamate  (cytosol)
   Genes: WP_050623507.1

4. ATP:L-glutamate 5-phosphotransferase, EC 2.7.2.11
   L-Glutamate + ATP -> L-Glutamyl 5-phosphate + ADP  (cytosol)
   Genes: WP_050623134.1

5. Acetyl-CoA:L-glutamate N-acetyltransferase, EC 2.3.1.1
   Acetyl-CoA + L-Glutamate -> N-Acetyl-L-glutamate + CoA + H+  (cytosol)
   Genes: WP_050623509.1 or WP_050624980.1 or WP_050623362.1

6. N2-Acetyl-L-ornithine:L-glutamate N-acetyltransferase, EC 2.3.1.35
   N-Acetylornithine + L-Glutamate <-> Ornithine + N-Acetyl-L-glutamate  (cytosol)
   Genes: WP_050623509.1

7. L-ornithine ammonia-lyase (cyclizing; L-proline-forming), EC 4.3.1.12
   Ornithine -> NH3 + L-Proline  (cytosol)
   Genes: WP_050623824.1

8. L-Proline:NADP+ 5-oxidoreductase, EC 1.5.1.2
   NADP + L-Proline <-> 1-Pyrroline-5-carboxylate + NADPH + 2 H+  (cytosol)
   Genes: WP_050623133.1

9. L-Proline:NAD+ 5-oxidoreductase, EC 1.5.1.2
   NAD + L-Proline <-> NADH + 2 H+ + 1-Pyrroline-5-carboxylate  (cytosol)
   Genes: WP_050623133.1

10. N2-Acetyl-L-ornithine amidohydrolase, EC 3.5.1.14, 3.5.1.16
   H2O + N-Acetylornithine <-> Acetate + Ornithine  (cytosol)
   Genes: WP_050623160.1

11. N-acetyl-L-citrulline amidohydrolase, EC 3.5.1.16
   N-Acetyl-L-citrulline + H2O <-> Acetate + Citrulline  (cytosol)
   Genes: WP_050623160.1

12. Carbamoyl-phosphate:L-ornithine carbamoyltransferase, EC 2.1.3.3
   Ornithine + Carbamoylphosphate -> Phosphate + H+ + Citrulline  (cytosol)
   Genes: WP_050623506.1

13. ATP:N-acetyl-L-glutamate 5-phosphotransferase, EC 2.7.2.8
   ATP + N-Acetyl-L-glutamate <-> n-acetylglutamyl-phosphate + ADP  (cytosol)
   Genes: WP_077138690.1 or WP_050623508.1

14. N-acetyl-L-glutamate-5-semialdehyde:NADP+ 5-oxidoreductase (phosphrylating), EC 1.2.1.38
   NADPH + H+ + n-acetylglutamyl-phosphate -> NADP + Phosphate + 2-Acetamido-5-oxopentanoate  (cytosol)
   Genes: WP_050623510.1

15. 4-Guanidinobutanamide amidohydrolase, EC 3.5.1.4
   4-Guanidinobutanamide + H2O -> 4-Guanidinobutanoate + NH3  (cytosol)
   Genes: WP_050622975.1

16. L-arginine carboxy-lyase (agmatine-forming), EC 4.1.1.19
   L-Arginine + H+ -> Agmatine + CO2  (cytosol)
   Genes: WP_050623035.1 or WP_050625077.1

17. Agmatine amidinohydrolase, EC 3.5.3.11
   H2O + Agmatine -> Urea + Putrescine  (cytosol)
   Genes: WP_050625075.1

18. carboxyspermidine:NADP+ oxidoreductase, EC 1.5.1.-, 1.5.1.43
   NADPH + H+ + Putrescine + L-Aspartate4-semialdehyde <-> H2O + NADP + (2S)-2-amino-5-[(3-aminopropyl)amino]pentanoate  (cytosol)
   Genes: WP_050625074.1

19. carboxyspermidine carboxy-lyase (spermidine-forming), EC 4.1.1.-, 4.1.1.96
   (2S)-2-amino-5-[(3-aminopropyl)amino]pentanoate + H+ -> CO2 + Spermidine  (cytosol)
   Genes: WP_050625073.1

20. L-Arginine amidinohydrolase, EC 3.5.3.1
   H2O + L-Arginine -> Urea + Ornithine  (cytosol)
   Genes: WP_050624246.1

21. 4-Aminobutyraldehyde:NAD+ oxidoreductase, EC 1.2.1.3
   4-Aminobutanal + H2O + NADP -> NADPH + 2 H+ + GABA  (cytosol)
   Genes: WP_050622540.1 or WP_050624605.1

22. 4-aminobutanal:NAD+ 1-oxidoreductase, EC 1.2.1.-, 1.2.1.19, 1.2.1.3
   H2O + NAD + 4-Aminobutanal -> NADH + 2 H+ + GABA  (cytosol)
   Genes: WP_050622540.1 or WP_050624605.1

23. L-glutamate 5-semialdehyde dehydratase (spontaneous)
   L-Glutamate5-semialdehyde -> H2O + H+ + 1-Pyrroline-5-carboxylate  (cytosol)